A KEGG organism pathway
Organism: Pseudoalteromonas sp. Xi13 (Prokaryotes > Bacteria > other Gammaproteobacteria > Pseudoalteromonas)
Genes are placed on KEGG's reference pathway by orthology. The organism may not use every step.
Only part of this genome's gene assignments is listed here.

[Reaction sequence 1]
Step 1: beta-D-Glucose 6-phosphate => D-Glucono-1,5-lactone 6-phosphate. beta-D-Glucose 6-phosphate + NADP+ <=> D-Glucono-1,5-lactone 6-phosphate + NADPH + H+ (R02736, EC 1.1.1.363, 1.1.1.49). Catalysed by glucose-6-phosphate 1-dehydrogenase: zwf (EJ103_10385). Alternatively: beta-D-Glucose 6-phosphate + NAD+ <=> D-Glucono-1,5-lactone 6-phosphate + NADH + H+ (R10907, EC 1.1.1.363). Catalysed by glucose-6-phosphate 1-dehydrogenase: zwf.
Step 2: D-Glucono-1,5-lactone 6-phosphate => 6-Phospho-D-gluconate. D-Glucono-1,5-lactone 6-phosphate + H2O <=> 6-Phospho-D-gluconate (R02035, EC 3.1.1.31). Catalysed by 6-phosphogluconolactonase: pgl (EJ103_10380).
Step 3: 6-Phospho-D-gluconate => D-Ribulose 5-phosphate. 6-Phospho-D-gluconate + NADP+ <=> D-Ribulose 5-phosphate + CO2 + NADPH + H+ (R01528, EC 1.1.1.44). Catalysed by 6-phosphogluconate dehydrogenase: gndA (EJ103_07735). Alternatively: 6-Phospho-D-gluconate + NAD+ <=> D-Ribulose 5-phosphate + CO2 + NADH + H+ (R10221, EC 1.1.1.343). Catalysed by 6-phosphogluconate dehydrogenase: gndA.

[Reaction sequence 2 (genes listed for only part of it)]
Step 1: D-Fructose 6-phosphate + D-Glyceraldehyde 3-phosphate <=> D-Erythrose 4-phosphate + D-Xylulose 5-phosphate (R01067, EC 2.2.1.1). Catalysed by transketolase: tkt (EJ103_12750).
Step 2: D-Erythrose 4-phosphate + D-Fructose 6-phosphate <=> Sedoheptulose 7-phosphate + D-Glyceraldehyde 3-phosphate. Sedoheptulose 7-phosphate + D-Glyceraldehyde 3-phosphate <=> D-Erythrose 4-phosphate + D-Fructose 6-phosphate (R08575, EC 2.2.1.2). Catalysed by transaldolase: tal (EJ103_02910).
Step 3: Sedoheptulose 7-phosphate + D-Glyceraldehyde 3-phosphate <=> D-Ribose 5-phosphate + D-Xylulose 5-phosphate (R01641, EC 2.2.1.1). Catalysed by transketolase: tkt.
Step 4: D-Xylulose 5-phosphate <=> D-Ribulose 5-phosphate. Reaction R01529.
Step 5: D-Ribulose 5-phosphate <=> D-Ribose 5-phosphate. D-Ribose 5-phosphate <=> D-Ribulose 5-phosphate (R01056, EC 5.3.1.6). Catalysed by ribose 5-phosphate isomerase A: rpiA (EJ103_12770).

[Further reactions]
* 2-Dehydro-3-deoxy-D-gluconate => 2-Dehydro-3-deoxy-6-phospho-D-gluconate. ATP + 2-Dehydro-3-deoxy-D-gluconate <=> ADP + 2-Dehydro-3-deoxy-6-phospho-D-gluconate (R01541, EC 2.7.1.45). Catalysed by 2-dehydro-3-deoxygluconokinase: EJ103_10660.
* 2-Deoxy-D-ribose 5-phosphate <=> D-Glyceraldehyde 3-phosphate. 2-Deoxy-D-ribose 5-phosphate <=> D-Glyceraldehyde 3-phosphate + Acetaldehyde (R01066, EC 4.1.2.4). Catalysed by deoxyribose-phosphate aldolase: deoC (EJ103_01270).

This pathway is Pentose phosphate pathway - Pseudoalteromonas sp. Xi13.
KEGG pathway pxsi00030
Class: Metabolism > Carbohydrate metabolism

[Modules complete in this genome]
* Pentose phosphate pathway, oxidative phase, glucose-6P => ribulose-5P (M00006)
* Pentose phosphate pathway, non-oxidative phase, fructose-6P => ribose-5P (M00007)
* Entner-Doudoroff pathway, glucose-6P => glyceraldehyde-3P + pyruvate (M00008)
